Pathway: Metabolic pathways - Psychrobacter cryohalolentis (part 3 of 7)
KEGG pathway pcr01100
Organism: Psychrobacter cryohalolentis (Prokaryotes > Bacteria > other Gammaproteobacteria > Psychrobacter)
Derived from the reference map by orthology, which does not show that the pathway is active here.

[Molybdenum cofactor biosynthesis, GTP => molybdenum cofactor (module M00880, complete in this genome)]
(1) GTP <=> (8S)-3',8-Cyclo-7,8-dihydroguanosine 5'-triphosphate. GTP + S-Adenosyl-L-methionine + Reduced acceptor <=> (8S)-3',8-Cyclo-7,8-dihydroguanosine 5'-triphosphate + 5'-Deoxyadenosine + L-Methionine + Acceptor (R09394, EC 4.1.99.22). Catalysed by GTP 3',8-cyclase: Pcryo_0712.
(2) (8S)-3',8-Cyclo-7,8-dihydroguanosine 5'-triphosphate <=> Precursor Z. (8S)-3',8-Cyclo-7,8-dihydroguanosine 5'-triphosphate + H2O <=> Precursor Z + Diphosphate (R11372, EC 4.6.1.17). Catalysed by cyclic pyranopterin monophosphate synthase: Pcryo_0709.
(3) Precursor Z <=> Molybdopterin. Precursor Z + 2 Thiocarboxy-[sulfur-carrier protein] <=> Molybdopterin + 2 Sulfur-carrier protein (R09395, EC 2.8.1.12). Catalysed by molybdopterin synthase catalytic subunit: Pcryo_0707.
(4) Molybdopterin <=> Adenylated molybdopterin. ATP + Molybdopterin <=> Diphosphate + Adenylated molybdopterin (R09726, EC 2.7.7.75). Catalysed by molybdopterin adenylyltransferase: Pcryo_0711.
(5) Adenylated molybdopterin <=> Molybdoenzyme molybdenum cofactor. Adenylated molybdopterin + Molybdate <=> Molybdoenzyme molybdenum cofactor + AMP + H2O (R09735, EC 2.10.1.1). Catalysed by molybdopterin molybdotransferase: Pcryo_0713.

[Adenine ribonucleotide biosynthesis, IMP => ADP,ATP (module M00049, complete in this genome)]
(1) IMP <=> N6-(1,2-Dicarboxyethyl)-AMP. GTP + IMP + L-Aspartate <=> GDP + Orthophosphate + N6-(1,2-Dicarboxyethyl)-AMP (R01135, EC 6.3.4.4). Catalysed by adenylosuccinate synthase: Pcryo_0645.
(2) N6-(1,2-Dicarboxyethyl)-AMP <=> AMP. N6-(1,2-Dicarboxyethyl)-AMP <=> Fumarate + AMP (R01083, EC 4.3.2.2). Catalysed by adenylosuccinate lyase: Pcryo_1146.
(3) AMP <=> ADP. ATP + AMP <=> 2 ADP (R00127, EC 2.7.4.3). Catalysed by adenylate kinase: Pcryo_1739.
(4) ADP <=> ATP. ATP + NDP <=> ADP + Nucleoside triphosphate (R00331, EC 2.7.4.6). Catalysed by nucleoside-diphosphate kinase: Pcryo_0647.

[CMP-KDO biosynthesis, ribulose-5P => CMP-KDO (module M00063, complete in this genome)]
(1) D-Ribulose 5-phosphate <=> D-Arabinose 5-phosphate. D-Arabinose 5-phosphate <=> D-Ribulose 5-phosphate (R01530, EC 5.3.1.13). Catalysed by arabinose-5-phosphate isomerase: Pcryo_1492.
(2) D-Arabinose 5-phosphate <=> 3-Deoxy-D-manno-octulosonate 8-phosphate. 3-Deoxy-D-manno-octulosonate 8-phosphate + Orthophosphate <=> Phosphoenolpyruvate + D-Arabinose 5-phosphate + H2O (R03254, EC 2.5.1.55). Catalysed by 2-dehydro-3-deoxyphosphooctonate aldolase (KDO 8-P synthase): Pcryo_1874.
(3) 3-Deoxy-D-manno-octulosonate 8-phosphate <=> 3-Deoxy-D-manno-octulosonate. 3-Deoxy-D-manno-octulosonate 8-phosphate + H2O <=> 3-Deoxy-D-manno-octulosonate + Orthophosphate (R03350, EC 3.1.3.45). Catalysed by 3-deoxy-D-manno-octulosonate 8-phosphate phosphatase (KDO 8-P phosphatase): Pcryo_1491.
(4) 3-Deoxy-D-manno-octulosonate <=> CMP-3-deoxy-D-manno-octulosonate. CTP + 3-Deoxy-D-manno-octulosonate <=> Diphosphate + CMP-3-deoxy-D-manno-octulosonate (R03351, EC 2.7.7.38). Catalysed by 3-deoxy-manno-octulosonate cytidylyltransferase (CMP-KDO synthetase): Pcryo_1064.

[Histidine degradation, histidine => N-formiminoglutamate => glutamate (module M00045, complete in this genome)]
(1) L-Histidine <=> Urocanate. L-Histidine <=> Urocanate + Ammonia (R01168, EC 4.3.1.3). Catalysed by histidine ammonia-lyase: Pcryo_1932.
(2) Urocanate <=> 4-Imidazolone-5-propanoate. 4-Imidazolone-5-propanoate <=> Urocanate + H2O (R02914, EC 4.2.1.49). Catalysed by urocanate hydratase: Pcryo_1930.
(3) 4-Imidazolone-5-propanoate <=> N-Formimino-L-glutamate. 4-Imidazolone-5-propanoate + H2O <=> N-Formimino-L-glutamate (R02288, EC 3.5.2.7). Catalysed by imidazolonepropionase: Pcryo_1934.
(4) N-Formimino-L-glutamate <=> N-Formyl-L-glutamate. Reaction R02286. No gene is listed for this step.
(5) N-Formyl-L-glutamate <=> L-Glutamate. Reaction R00525. No gene is listed for this step.
- Alternative to steps 4-5: N-Formimino-L-glutamate <=> L-Glutamate. N-Formimino-L-glutamate + H2O <=> L-Glutamate + Formamide (R02285, EC 3.5.3.8). Catalysed by formiminoglutamase: Pcryo_1933.

[Glycine cleavage system (module M00621, complete in this genome)]
(1) Glycine + Lipoylprotein <=> [Protein]-S8-aminomethyldihydrolipoyllysine + CO2 (R03425, EC 1.4.4.2). Catalysed by glycine cleavage system P protein (glycine dehydrogenase): Pcryo_0803.
(2) [Protein]-S8-aminomethyldihydrolipoyllysine + Tetrahydrofolate <=> Dihydrolipoylprotein + 5,10-Methylenetetrahydrofolate + Ammonia (R04125, EC 2.1.2.10). Catalysed by glycine cleavage system T protein (aminomethyltransferase): Pcryo_0806.
(3) Dihydrolipoylprotein <=> Lipoylprotein. Dihydrolipoylprotein + NAD+ <=> Lipoylprotein + NADH + H+ (R03815, EC 1.8.1.4). Catalysed by dihydrolipoyl dehydrogenase: Pcryo_0113, Pcryo_0774.
(4) From the substrate of step 2: Glycine + Tetrahydrofolate <=> Ammonia + 5,10-Methylenetetrahydrofolate. Glycine + Tetrahydrofolate + NAD+ <=> 5,10-Methylenetetrahydrofolate + Ammonia + CO2 + NADH + H+ (R01221, EC 1.4.1.27). Catalysed by glycine cleavage system P protein (glycine dehydrogenase): Pcryo_0803; dihydrolipoyl dehydrogenase: Pcryo_0113, Pcryo_0774; glycine cleavage system T protein (aminomethyltransferase): Pcryo_0806; glycine cleavage system H protein: Pcryo_0805.

[Catechol ortho-cleavage, catechol => 3-oxoadipate (module M00568, complete in this genome)]
(1) Catechol <=> cis,cis-Muconate. Catechol + Oxygen <=> cis,cis-Muconate (R00817, EC 1.13.11.1). Catalysed by catechol 1,2-dioxygenase: Pcryo_1268.
(2) cis,cis-Muconate <=> (S)-5-Oxo-2,5-dihydrofuran-2-acetate (R06989, EC 5.5.1.1). Catalysed by muconate cycloisomerase: Pcryo_1270.
(3) (S)-5-Oxo-2,5-dihydrofuran-2-acetate <=> 2-Oxo-2,3-dihydrofuran-5-acetate (R06990, EC 5.3.3.4). Catalysed by muconolactone D-isomerase: Pcryo_1269.
(4) 2-Oxo-2,3-dihydrofuran-5-acetate <=> 3-Oxoadipate. 2-Oxo-2,3-dihydrofuran-5-acetate + H2O <=> 3-Oxoadipate (R02991, EC 3.1.1.24). Catalysed by 3-oxoadipate enol-lactonase: Pcryo_0751, Pcryo_0934, Pcryo_1259.

[Leucine biosynthesis, 2-oxoisovalerate => 2-oxoisocaproate (module M00432, complete in this genome)]
(1) 3-Methyl-2-oxobutanoic acid + Acetyl-CoA <=> alpha-Isopropylmalate. alpha-Isopropylmalate + CoA <=> Acetyl-CoA + 3-Methyl-2-oxobutanoic acid + H2O (R01213, EC 2.3.3.13). Catalysed by 2-isopropylmalate synthase: Pcryo_1162.
(2) alpha-Isopropylmalate => (2R,3S)-3-Isopropylmalate. alpha-Isopropylmalate <=> 2-Isopropylmaleate + H2O (R03968, EC 4.2.1.33). Catalysed by 3-isopropylmalate/(R)-2-methylmalate dehydratase large subunit: Pcryo_1574; 3-isopropylmalate/(R)-2-methylmalate dehydratase small subunit: Pcryo_1573. Then: (2R,3S)-3-Isopropylmalate <=> 2-Isopropylmaleate + H2O (R04001, EC 4.2.1.33). Catalysed by 3-isopropylmalate/(R)-2-methylmalate dehydratase large subunit: Pcryo_1574; 3-isopropylmalate/(R)-2-methylmalate dehydratase small subunit: Pcryo_1573.
(3) (2R,3S)-3-Isopropylmalate <=> 4-Methyl-2-oxopentanoate. (2R,3S)-3-Isopropylmalate + NAD+ <=> (2S)-2-Isopropyl-3-oxosuccinate + NADH + H+ (R04426, EC 1.1.1.85). Catalysed by 3-isopropylmalate dehydrogenase: Pcryo_1571. Then: 4-Methyl-2-oxopentanoate + CO2 <=> (2S)-2-Isopropyl-3-oxosuccinate (R01652). Non-enzymatic.

[dTDP-L-Rha biosynthesis, Glc-1P => dTDP-L-Rha (module M00793, complete in this genome)]
(1) D-Glucose 1-phosphate <=> dTDP-glucose. dTTP + D-Glucose 1-phosphate <=> Diphosphate + dTDP-glucose (R02328, EC 2.7.7.24). Catalysed by glucose-1-phosphate thymidylyltransferase: Pcryo_0625.
(2) dTDP-glucose <=> dTDP-4-oxo-6-deoxy-D-glucose. dTDP-glucose <=> dTDP-4-oxo-6-deoxy-D-glucose + H2O (R06513, EC 4.2.1.46). Catalysed by dTDP-glucose 4,6-dehydratase: Pcryo_0624.
(3) dTDP-4-oxo-6-deoxy-D-glucose <=> dTDP-4-dehydro-beta-L-rhamnose (R06514, EC 5.1.3.13). Catalysed by dTDP-4-dehydrorhamnose 3,5-epimerase: Pcryo_0626.
(4) dTDP-4-dehydro-beta-L-rhamnose <=> dTDP-L-rhamnose. dTDP-L-rhamnose + NADP+ <=> dTDP-4-dehydro-beta-L-rhamnose + NADPH + H+ (R02777, EC 1.1.1.133). Catalysed by dTDP-4-dehydrorhamnose reductase: Pcryo_0627.

[Lipoic acid biosynthesis, plants and bacteria, octanoyl-ACP => dihydrolipoyl-E2/H (module M00881, complete in this genome)]
(1) Octanoyl-[acp] <=> [Lipoyl-carrier protein E2]-N6-octanoyl-L-lysine. Octanoyl-[acp] + Lipoyl-carrier protein E2 <=> [Lipoyl-carrier protein E2]-N6-octanoyl-L-lysine + Acyl-carrier protein (R12427, EC 2.3.1.181). Catalysed by lipoyl(octanoyl) transferase: Pcryo_1084.
(2) [Lipoyl-carrier protein E2]-N6-octanoyl-L-lysine <=> Enzyme N6-(dihydrolipoyl)lysine. [Lipoyl-carrier protein E2]-N6-octanoyl-L-lysine + [Fe-S] cluster scaffold protein carrying a [4Fe-4S]2+ cluster + 2 S-Adenosyl-L-methionine + 2 Reduced [2Fe-2S] ferredoxin + 8 H+ <=> Enzyme N6-(dihydrolipoyl)lysine + [Fe-S] cluster scaffold protein + 2 Hydrogen sulfide + 4 Fe2+ + 2 L-Methionine + 2 5'-Deoxyadenosine + 2 Oxidized [2Fe-2S] ferredoxin (R12423, EC 2.8.1.8). Catalysed by lipoyl synthase: Pcryo_0744.
(3) From the substrate of step 1: Octanoyl-[acp] <=> [Glycine cleavage system H]-N6-octanoyl-L-lysine. Octanoyl-[acp] + Glycine cleavage system H <=> [Glycine cleavage system H]-N6-octanoyl-L-lysine + Acyl-carrier protein (R12428, EC 2.3.1.181). Catalysed by lipoyl(octanoyl) transferase: Pcryo_1084.
(4) [Glycine cleavage system H]-N6-octanoyl-L-lysine <=> Dihydrolipoylprotein. [Glycine cleavage system H]-N6-octanoyl-L-lysine + [Fe-S] cluster scaffold protein carrying a [4Fe-4S]2+ cluster + 2 S-Adenosyl-L-methionine + 2 Reduced [2Fe-2S] ferredoxin + 8 H+ <=> Dihydrolipoylprotein + [Fe-S] cluster scaffold protein + 2 Hydrogen sulfide + 4 Fe2+ + 2 L-Methionine + 2 5'-Deoxyadenosine + 2 Oxidized [2Fe-2S] ferredoxin (R12424, EC 2.8.1.8). Catalysed by lipoyl synthase: Pcryo_0744.

[Guanine ribonucleotide degradation, GMP => Urate (module M00959, complete in this genome)]
(1) GMP <=> Guanosine. GMP + H2O <=> Guanosine + Orthophosphate (R01227, EC 3.1.3.5). Catalysed by 5'-nucleotidase: Pcryo_2257; 5'/3'-nucleotidase: Pcryo_0660.
(2) Guanosine <=> Guanine. Guanosine + Orthophosphate <=> Guanine + alpha-D-Ribose 1-phosphate (R02147, EC 2.4.2.1). Catalysed by purine-nucleoside/S-methyl-5'-thioadenosine phosphorylase / adenosine deaminase: Pcryo_1128; purine/pyrimidine-nucleoside phosphorylase: Pcryo_0064, Pcryo_0835.
(3) Guanine <=> Xanthine. Guanine + H2O <=> Xanthine + Ammonia (R01676, EC 3.5.4.3). Catalysed by guanine deaminase: Pcryo_1143.
(4) Xanthine <=> Urate. Reaction R02103 (Pcryo_1807, Pcryo_1808, Pcryo_1140, Pcryo_1141, Pcryo_1809), as in step 7 of module M00958.

[UDP-MurNAc biosynthesis, anhMurNAc => UDP-MurNAc (module M00996, complete in this genome)]
(1) 1,6-Anhydro-N-acetyl-beta-muramate <=> N-Acetylmuramic acid 6-phosphate. ATP + 1,6-Anhydro-N-acetyl-beta-muramate + H2O <=> ADP + N-Acetylmuramic acid 6-phosphate (R12755, EC 2.7.1.170). Catalysed by anhydro-N-acetylmuramic acid kinase: Pcryo_2270.
(2) N-Acetylmuramic acid 6-phosphate <=> N-Acetylmuramate. N-Acetylmuramic acid 6-phosphate + H2O <=> N-Acetylmuramate + Orthophosphate (R11785, EC 3.1.3.105). Catalysed by N-acetyl-D-muramate 6-phosphate phosphatase: Pcryo_0131.
(3) N-Acetylmuramate <=> N-Acetylmuramic acid alpha-1-phosphate. N-Acetylmuramate + ATP <=> N-Acetylmuramic acid alpha-1-phosphate + ADP (R11024, EC 2.7.1.221). Catalysed by N-acetylmuramate 1-kinase: Pcryo_1697.
(4) N-Acetylmuramic acid alpha-1-phosphate <=> UDP-N-acetylmuramate. N-Acetylmuramic acid alpha-1-phosphate + UTP <=> UDP-N-acetylmuramate + Diphosphate (R11025, EC 2.7.7.99). Catalysed by N-acetyl-alpha-D-muramate 1-phosphate uridylyltransferase: Pcryo_1696.

[Serine biosynthesis, glycerate-3P => serine (module M00020, complete in this genome)]
(1) 3-Phospho-D-glycerate <=> 3-Phosphonooxypyruvate. 3-Phospho-D-glycerate + NAD+ <=> 3-Phosphonooxypyruvate + NADH + H+ (R01513, EC 1.1.1.95). Catalysed by D-3-phosphoglycerate dehydrogenase / 2-oxoglutarate reductase: Pcryo_0410.
(2) 3-Phosphonooxypyruvate <=> O-Phospho-L-serine. O-Phospho-L-serine + 2-Oxoglutarate <=> 3-Phosphonooxypyruvate + L-Glutamate (R04173, EC 2.6.1.52). Catalysed by phosphoserine aminotransferase: Pcryo_1434.
(3) O-Phospho-L-serine <=> L-Serine. O-Phospho-L-serine + H2O <=> L-Serine + Orthophosphate (R00582, EC 3.1.3.3). Catalysed by phosphoserine phosphatase: Pcryo_2146.

[Phenylalanine biosynthesis, chorismate => phenylpyruvate => phenylalanine (module M00024, complete in this genome)]
(1) Chorismate <=> Prephenate (R01715, EC 5.4.99.5). Catalysed by chorismate mutase / prephenate dehydratase: Pcryo_1204.
(2) Prephenate <=> Phenylpyruvate. Prephenate <=> Phenylpyruvate + H2O + CO2 (R01373, EC 4.2.1.51). Catalysed by chorismate mutase / prephenate dehydratase: Pcryo_1204.
(3) Phenylpyruvate <=> L-Phenylalanine. L-Phenylalanine + 2-Oxoglutarate <=> Phenylpyruvate + L-Glutamate (R00694, EC 2.6.1.57, 2.6.1.9). Catalysed by histidinol-phosphate aminotransferase: Pcryo_0738, Pcryo_1205, Pcryo_2191; aromatic-amino-acid transaminase: Pcryo_1557.

[Tyrosine biosynthesis, chorismate => arogenate => tyrosine (module M00040, complete in this genome)]
(1) Chorismate <=> Prephenate. Reaction R01715 (Pcryo_1204), as in step 1 of module M00024.
(2) Prephenate <=> L-Arogenate. Oxaloacetate + L-Arogenate <=> L-Aspartate + Prephenate (R01731, EC 2.6.1.57). Catalysed by aromatic-amino-acid transaminase: Pcryo_1557.
(3) L-Arogenate <=> L-Tyrosine. L-Arogenate + NAD+ <=> L-Tyrosine + CO2 + NADH + H+ (R00732, EC 1.3.1.43). Catalysed by cyclohexadieny/prephenate dehydrogenase / 3-phosphoshikimate 1-carboxyvinyltransferase: Pcryo_1206.

[Proline biosynthesis, glutamate => proline (module M00015, complete in this genome)]
(1) L-Glutamate <=> L-Glutamyl 5-phosphate. ATP + L-Glutamate <=> ADP + L-Glutamyl 5-phosphate (R00239, EC 2.7.2.11). Catalysed by glutamate 5-kinase: Pcryo_1682.
(2) L-Glutamyl 5-phosphate <=> L-Glutamate 5-semialdehyde. L-Glutamate 5-semialdehyde + Orthophosphate + NADP+ <=> L-Glutamyl 5-phosphate + NADPH + H+ (R03313, EC 1.2.1.41). Catalysed by glutamate-5-semialdehyde dehydrogenase: Pcryo_0322.
(3) L-Glutamate 5-semialdehyde <=> (S)-1-Pyrroline-5-carboxylate. L-Glutamate 5-semialdehyde <=> (S)-1-Pyrroline-5-carboxylate + H2O (R03314). Non-enzymatic.
(4) (S)-1-Pyrroline-5-carboxylate <=> L-Proline. L-Proline + NADP+ <=> (S)-1-Pyrroline-5-carboxylate + NADPH + H+ (R01251, EC 1.5.1.2). Catalysed by pyrroline-5-carboxylate reductase: Pcryo_0177.

[Betaine biosynthesis, choline => betaine (module M00555, complete in this genome)]
(1) Choline <=> Betaine aldehyde. Choline + Acceptor <=> Betaine aldehyde + Reduced acceptor (R01025, EC 1.1.99.1). Catalysed by choline dehydrogenase: Pcryo_0874.
(2) Betaine aldehyde <=> Betaine. Betaine aldehyde + NAD+ + H2O <=> Betaine + NADH + 2 H+ (R02565, EC 1.2.1.8). Catalysed by betaine-aldehyde dehydrogenase: Pcryo_0873. Alternatively: Betaine aldehyde + NADP+ + H2O <=> Betaine + NADPH + 2 H+ (R02566, EC 1.2.1.8). Catalysed by betaine-aldehyde dehydrogenase: Pcryo_0873.

[Phosphatidylethanolamine (PE) biosynthesis, PA => PS => PE (module M00093, complete in this genome)]
(1) Phosphatidate <=> CDP-diacylglycerol. CTP + Phosphatidate <=> Diphosphate + CDP-diacylglycerol (R01799, EC 2.7.7.41). Catalysed by phosphatidate cytidylyltransferase: Pcryo_1711.
(2) CDP-diacylglycerol <=> Phosphatidylserine. CDP-diacylglycerol + L-Serine <=> CMP + Phosphatidylserine (R01800, EC 2.7.8.8). Catalysed by CDP-diacylglycerol---serine O-phosphatidyltransferase: Pcryo_0552.
(3) Phosphatidylserine <=> Phosphatidylethanolamine. Phosphatidylserine <=> Phosphatidylethanolamine + CO2 (R02055, EC 4.1.1.65). Catalysed by phosphatidylserine decarboxylase: Pcryo_2218.

[Arginine biosynthesis, ornithine => arginine (module M00844, complete in this genome)]
(1) Carbamoyl phosphate + L-Ornithine <=> L-Citrulline. Carbamoyl phosphate + L-Ornithine <=> Orthophosphate + L-Citrulline (R01398, EC 2.1.3.3). Catalysed by ornithine carbamoyltransferase: Pcryo_1461.
(2) L-Citrulline + L-Aspartate <=> N-(L-Arginino)succinate. ATP + L-Citrulline + L-Aspartate <=> AMP + Diphosphate + N-(L-Arginino)succinate (R01954, EC 6.3.4.5). Catalysed by argininosuccinate synthase: Pcryo_1864.
(3) N-(L-Arginino)succinate <=> L-Arginine + Fumarate. N-(L-Arginino)succinate <=> Fumarate + L-Arginine (R01086, EC 4.3.2.1). Catalysed by argininosuccinate lyase: Pcryo_0095.

[Polyamine biosynthesis, arginine => ornithine => putrescine (module M00134, complete in this genome)]
(1) L-Arginine <=> L-Ornithine. L-Arginine + H2O <=> L-Ornithine + Urea (R00551, EC 3.5.3.1). Catalysed by arginase: Pcryo_1794.
(2) L-Ornithine <=> Putrescine. L-Ornithine <=> Putrescine + CO2 (R00670, EC 4.1.1.17). Catalysed by ornithine decarboxylase: Pcryo_0037.

[Glutathione biosynthesis, glutamate => glutathione (module M00118, complete in this genome)]
(1) L-Glutamate <=> gamma-L-Glutamyl-L-cysteine. ATP + L-Glutamate + L-Cysteine <=> ADP + Orthophosphate + gamma-L-Glutamyl-L-cysteine (R00894, EC 6.3.2.2). Catalysed by glutamate---cysteine ligase: Pcryo_0043.
(2) gamma-L-Glutamyl-L-cysteine <=> Glutathione. ATP + gamma-L-Glutamyl-L-cysteine + Glycine <=> ADP + Orthophosphate + Glutathione (R00497, EC 6.3.2.3). Catalysed by glutathione synthase: Pcryo_2033.

[Phosphate acetyltransferase-acetate kinase pathway, acetyl-CoA => acetate (module M00579, complete in this genome)]
(1) Acetyl-CoA <=> Acetyl phosphate. Acetyl-CoA + Orthophosphate <=> CoA + Acetyl phosphate (R00230, EC 2.3.1.8). Catalysed by phosphate acetyltransferase: Pcryo_0216.
(2) Acetyl phosphate <=> Acetate. ATP + Acetate <=> ADP + Acetyl phosphate (R00315, EC 2.7.2.1). Catalysed by acetate kinase: Pcryo_0217.

[Proline degradation, proline => glutamate (module M00970, complete in this genome)]
(1) L-Proline <=> (S)-1-Pyrroline-5-carboxylate. L-Proline + Quinone <=> (S)-1-Pyrroline-5-carboxylate + Hydroquinone (R01253, EC 1.5.5.2). Catalysed by RHH-type transcriptional regulator, proline utilization regulon repressor / proline dehydrogenase / delta 1-pyrroline-5-carboxylate dehydrogenase: Pcryo_1138.
(2) (S)-1-Pyrroline-5-carboxylate <=> L-Glutamate 5-semialdehyde. L-Glutamate 5-semialdehyde <=> (S)-1-Pyrroline-5-carboxylate + H2O (R03314). Non-enzymatic.
(3) L-Glutamate 5-semialdehyde <=> L-Glutamate. L-Glutamate 5-semialdehyde + NADP+ + H2O <=> L-Glutamate + NADPH + H+ (R13148, EC 1.2.1.88). Catalysed by RHH-type transcriptional regulator, proline utilization regulon repressor / proline dehydrogenase / delta 1-pyrroline-5-carboxylate dehydrogenase: Pcryo_1138.

[Tetrahydrofolate biosynthesis, GTP => THF (module M00126, partly present)]
(1) GTP <=> Formamidopyrimidine nucleoside triphosphate. Reaction R00428 (Pcryo_1425), as in step 1 of module M00988.
(2) Formamidopyrimidine nucleoside triphosphate <=> 2,5-Diaminopyrimidine nucleoside triphosphate. Reaction R05046 (Pcryo_1425), as in step 2 of module M00988.
(3) 2,5-Diaminopyrimidine nucleoside triphosphate <=> 2,5-Diamino-6-(5'-triphosphoryl-3',4'-trihydroxy-2'-oxopentyl)-amino-4-oxopyrimidine. Reaction R05048 (Pcryo_1425), as in step 3 of module M00988.
(4) 2,5-Diamino-6-(5'-triphosphoryl-3',4'-trihydroxy-2'-oxopentyl)-amino-4-oxopyrimidine <=> 7,8-Dihydroneopterin 3'-triphosphate. Reaction R04639 (Pcryo_1425), as in step 4 of module M00988.
(5) 7,8-Dihydroneopterin 3'-triphosphate <=> Dihydroneopterin phosphate. Reaction R04638. No gene is listed for this step.
(6) Dihydroneopterin phosphate <=> 7,8-Dihydroneopterin. Reaction R04621. No gene is listed for this step.
(7) 7,8-Dihydroneopterin <=> 6-(Hydroxymethyl)-7,8-dihydropterin. 7,8-Dihydroneopterin <=> Glycolaldehyde + 6-(Hydroxymethyl)-7,8-dihydropterin (R03504, EC 4.1.2.25). Catalysed by 7,8-dihydroneopterin aldolase/epimerase/oxygenase: Pcryo_1208.
(8) 6-(Hydroxymethyl)-7,8-dihydropterin <=> 6-Hydroxymethyl-7,8-dihydropterin diphosphate. ATP + 6-(Hydroxymethyl)-7,8-dihydropterin <=> AMP + 6-Hydroxymethyl-7,8-dihydropterin diphosphate (R03503, EC 2.7.6.3). Catalysed by 2-amino-4-hydroxy-6-hydroxymethyldihydropteridine diphosphokinase: Pcryo_0124, Pcryo_1209.
(9) From the product of step 7: 6-(Hydroxymethyl)-7,8-dihydropterin <=> Dihydropteroate. 6-(Hydroxymethyl)-7,8-dihydropterin + 4-Aminobenzoate <=> Dihydropteroate + H2O (R03066, EC 2.5.1.15). Catalysed by dihydropteroate synthase: Pcryo_2019.
(10) From the product of step 8: 6-Hydroxymethyl-7,8-dihydropterin diphosphate <=> Dihydropteroate. 6-Hydroxymethyl-7,8-dihydropterin diphosphate + 4-Aminobenzoate <=> Diphosphate + Dihydropteroate (R03067, EC 2.5.1.15). Catalysed by dihydropteroate synthase: Pcryo_2019.
(11) Dihydropteroate <=> Dihydrofolate. ATP + Dihydropteroate + L-Glutamate <=> ADP + Orthophosphate + Dihydrofolate (R02237, EC 6.3.2.12, 6.3.2.17). Catalysed by dihydrofolate synthase / folylpolyglutamate synthase: Pcryo_0470.
(12) Dihydrofolate <=> Tetrahydrofolate. Tetrahydrofolate + NAD+ <=> Dihydrofolate + NADH + H+ (R00936, EC 1.5.1.3). Catalysed by dihydrofolate reductase: Pcryo_2315. Alternatively: Tetrahydrofolate + NADP+ <=> Dihydrofolate + NADPH + H+ (R00939, EC 1.5.1.3). Catalysed by dihydrofolate reductase: Pcryo_2315.

[Reductive pentose phosphate cycle (Calvin cycle) (module M00165, partly present)]
(1) CO2 + D-Ribulose 1,5-bisphosphate <=> 3-Phospho-D-glycerate. Reaction R00024. No gene is listed for this step.
(2) 3-Phospho-D-glycerate <=> 3-Phospho-D-glyceroyl phosphate. ATP + 3-Phospho-D-glycerate <=> ADP + 3-Phospho-D-glyceroyl phosphate (R01512, EC 2.7.2.3). Catalysed by phosphoglycerate kinase: Pcryo_0681.
(3) 3-Phospho-D-glyceroyl phosphate <=> D-Glyceraldehyde 3-phosphate. D-Glyceraldehyde 3-phosphate + Orthophosphate + NAD+ <=> 3-Phospho-D-glyceroyl phosphate + NADH + H+ (R01061, EC 1.2.1.12). Catalysed by glyceraldehyde 3-phosphate dehydrogenase (phosphorylating): Pcryo_1684, Pcryo_1842.
(4) D-Glyceraldehyde 3-phosphate <=> Glycerone phosphate (R01015, EC 5.3.1.1). Catalysed by triosephosphate isomerase (TIM): Pcryo_0070.
(5) D-Glyceraldehyde 3-phosphate + Glycerone phosphate <=> D-Fructose 1,6-bisphosphate. D-Fructose 1,6-bisphosphate <=> Glycerone phosphate + D-Glyceraldehyde 3-phosphate (R01068, EC 4.1.2.13). Catalysed by fructose-bisphosphate aldolase, class I: Pcryo_0092; fructose-bisphosphate aldolase, class II: Pcryo_0683.
(6) D-Fructose 1,6-bisphosphate <=> D-Fructose 6-phosphate. D-Fructose 1,6-bisphosphate + H2O <=> D-Fructose 6-phosphate + Orthophosphate (R00762, EC 3.1.3.11). Catalysed by fructose-1,6-bisphosphatase I: Pcryo_0530.
(7) D-Fructose 6-phosphate + D-Glyceraldehyde 3-phosphate <=> D-Erythrose 4-phosphate + D-Xylulose 5-phosphate. Reaction R01067 (Pcryo_1849), as in step 1 of module M00007.
(8) D-Erythrose 4-phosphate + Glycerone phosphate <=> Sedoheptulose 1,7-bisphosphate. Sedoheptulose 1,7-bisphosphate <=> Glycerone phosphate + D-Erythrose 4-phosphate (R01829, EC 4.1.2.13). Catalysed by fructose-bisphosphate aldolase, class I: Pcryo_0092; fructose-bisphosphate aldolase, class II: Pcryo_0683.
(9) From the product of step 7: D-Erythrose 4-phosphate + D-Fructose 6-phosphate <=> Sedoheptulose 7-phosphate + D-Glyceraldehyde 3-phosphate. Reaction R08575 (Pcryo_1203), as in step 2 of module M00007.
(10) From the product of step 8: Sedoheptulose 1,7-bisphosphate <=> Sedoheptulose 7-phosphate. Reaction R01845. No gene is listed for this step.
(11) Sedoheptulose 7-phosphate + D-Glyceraldehyde 3-phosphate <=> D-Ribose 5-phosphate + D-Xylulose 5-phosphate. Reaction R01641 (Pcryo_1849), as in step 3 of module M00007.
(12) D-Ribose 5-phosphate <=> D-Ribulose 5-phosphate. Reaction R01056 (Pcryo_1462), as in step 5 of module M00007.
(13) From the product of step 11: D-Xylulose 5-phosphate <=> D-Ribulose 5-phosphate. Reaction R01529 (Pcryo_1994), as in step 4 of module M00007.
(14) D-Ribulose 5-phosphate <=> D-Ribulose 1,5-bisphosphate. Reaction R01523. No gene is listed for this step.

[KDO2-lipid A biosynthesis, Raetz pathway, LpxL-LpxM type (module M00060, partly present)]
(1) UDP-N-acetyl-alpha-D-glucosamine <=> UDP-3-O-(3-hydroxytetradecanoyl)-N-acetylglucosamine. (3R)-3-Hydroxytetradecanoyl-[acyl-carrier protein] + UDP-N-acetyl-alpha-D-glucosamine <=> Acyl-carrier protein + UDP-3-O-(3-hydroxytetradecanoyl)-N-acetylglucosamine (R04567, EC 2.3.1.129). Catalysed by UDP-N-acetylglucosamine acyltransferase: Pcryo_1705.
(2) UDP-3-O-(3-hydroxytetradecanoyl)-N-acetylglucosamine <=> UDP-3-O-(3-hydroxytetradecanoyl)-D-glucosamine. UDP-3-O-(3-hydroxytetradecanoyl)-N-acetylglucosamine + H2O <=> UDP-3-O-(3-hydroxytetradecanoyl)-D-glucosamine + Acetate (R04587, EC 3.5.1.108). Catalysed by UDP-3-O-[3-hydroxymyristoyl] N-acetylglucosamine deacetylase: Pcryo_2026.
(3) UDP-3-O-(3-hydroxytetradecanoyl)-D-glucosamine <=> UDP-2,3-bis(3-hydroxytetradecanoyl)glucosamine. UDP-3-O-(3-hydroxytetradecanoyl)-D-glucosamine + (3R)-3-Hydroxytetradecanoyl-[acyl-carrier protein] <=> UDP-2,3-bis(3-hydroxytetradecanoyl)glucosamine + Acyl-carrier protein (R04550, EC 2.3.1.191). Catalysed by UDP-3-O-[3-hydroxymyristoyl] glucosamine N-acyltransferase: Pcryo_1707.
(4) UDP-2,3-bis(3-hydroxytetradecanoyl)glucosamine <=> Lipid X. UDP-2,3-bis(3-hydroxytetradecanoyl)glucosamine + H2O <=> UMP + Lipid X (R04549, EC 3.6.1.54). Catalysed by UDP-2,3-diacylglucosamine hydrolase: Pcryo_0663.
(5) UDP-2,3-bis(3-hydroxytetradecanoyl)glucosamine + Lipid X <=> Lipid A disaccharide. UDP-2,3-bis(3-hydroxytetradecanoyl)glucosamine + Lipid X <=> UDP + Lipid A disaccharide (R04606, EC 2.4.1.182). Catalysed by lipid-A-disaccharide synthase: Pcryo_1506.
(6) Lipid A disaccharide <=> 2,3,2'3'-Tetrakis(3-hydroxytetradecanoyl)-D-glucosaminyl-1,6-beta-D-glucosamine 1,4'-bisphosphate. ATP + Lipid A disaccharide <=> ADP + 2,3,2'3'-Tetrakis(3-hydroxytetradecanoyl)-D-glucosaminyl-1,6-beta-D-glucosamine 1,4'-bisphosphate (R04657, EC 2.7.1.130). Catalysed by tetraacyldisaccharide 4'-kinase: Pcryo_1063.
(7) 2,3,2'3'-Tetrakis(3-hydroxytetradecanoyl)-D-glucosaminyl-1,6-beta-D-glucosamine 1,4'-bisphosphate <=> 3-Deoxy-D-manno-octulosonyl-lipid IV(A). 2,3,2'3'-Tetrakis(3-hydroxytetradecanoyl)-D-glucosaminyl-1,6-beta-D-glucosamine 1,4'-bisphosphate + CMP-3-deoxy-D-manno-octulosonate <=> 3-Deoxy-D-manno-octulosonyl-lipid IV(A) + CMP (R04658, EC 2.4.99.12). Catalysed by 3-deoxy-D-manno-octulosonic-acid transferase: Pcryo_1730.
(8) 3-Deoxy-D-manno-octulosonyl-lipid IV(A) <=> KDO2-lipid IVA. 3-Deoxy-D-manno-octulosonyl-lipid IV(A) + CMP-3-deoxy-D-manno-octulosonate <=> KDO2-lipid IVA + CMP (R05074, EC 2.4.99.13). Catalysed by 3-deoxy-D-manno-octulosonic-acid transferase: Pcryo_1730.
(9) KDO2-lipid IVA <=> Lauroyl-KDO2-lipid IV(A). Dodecanoyl-[acyl-carrier protein] + KDO2-lipid IVA <=> Lauroyl-KDO2-lipid IV(A) + Acyl-carrier protein (R05146, EC 2.3.1.241). Catalysed by Kdo2-lipid IVA lauroyltransferase/acyltransferase: Pcryo_1182, Pcryo_1749.
(10) Lauroyl-KDO2-lipid IV(A) <=> KDO2-lipid A. Reaction R05075. No gene is listed for this step.

[Methionine biosynthesis, aspartate => homoserine => methionine (module M00017, partly present)]
(1) L-Aspartate <=> 4-Phospho-L-aspartate. Reaction R00480 (Pcryo_1639), as in step 1 of module M00016.
(2) 4-Phospho-L-aspartate <=> L-Aspartate 4-semialdehyde. Reaction R02291 (Pcryo_1701), as in step 2 of module M00016.
(3) L-Aspartate 4-semialdehyde <=> L-Homoserine. Reaction R01773 (Pcryo_0279), as in step 3 of module M00018. Alternatively: Reaction R01775 (Pcryo_0279), as in step 3 of module M00018.
(4) L-Homoserine <=> O-Succinyl-L-homoserine. Succinyl-CoA + L-Homoserine <=> CoA + O-Succinyl-L-homoserine (R01777, EC 2.3.1.46). Catalysed by homoserine O-acetyltransferase/O-succinyltransferase: Pcryo_0414.
(5) O-Succinyl-L-homoserine <=> L-Cystathionine. Reaction R03260. No gene is listed for this step.
(6) From the product of step 3: L-Homoserine <=> O-Phospho-L-homoserine. Reaction R01771 (Pcryo_2390), as in step 4 of module M00018.
(7) O-Phospho-L-homoserine <=> L-Cystathionine. Reaction R13363. No gene is listed for this step.
(8) L-Cystathionine <=> L-Homocysteine. L-Cystathionine + H2O <=> L-Homocysteine + Ammonia + Pyruvate (R01286, EC 4.4.1.13). Catalysed by cysteine-S-conjugate beta-lyase: Pcryo_0012.
(9) L-Homocysteine <=> L-Methionine. 5-Methyltetrahydrofolate + L-Homocysteine <=> Tetrahydrofolate + L-Methionine (R00946, EC 2.1.1.13). Catalysed by 5-methyltetrahydrofolate--homocysteine methyltransferase: Pcryo_0449. Alternatively: 5-Methyltetrahydropteroyltri-L-glutamate + L-Homocysteine <=> Tetrahydropteroyltri-L-glutamate + L-Methionine (R04405, EC 2.1.1.14). Catalysed by 5-methyltetrahydropteroyltriglutamate--homocysteine methyltransferase: Pcryo_0902.

[Reductive citrate cycle (Arnon-Buchanan cycle) (module M00173, partly present)]
(1) Acetyl-CoA <=> Pyruvate. Reaction R01196 or R10866. No gene is listed for this step.
(2) Pyruvate <=> Phosphoenolpyruvate. ATP + Pyruvate + H2O <=> AMP + Phosphoenolpyruvate + Orthophosphate (R00199, EC 2.7.9.2). Catalysed by pyruvate, water dikinase: Pcryo_1034.
(3) Phosphoenolpyruvate <=> Oxaloacetate. Orthophosphate + Oxaloacetate <=> H2O + Phosphoenolpyruvate + CO2 (R00345, EC 4.1.1.31). Catalysed by phosphoenolpyruvate carboxylase: Pcryo_1822.
(4) Oxaloacetate <=> (S)-Malate. Reaction R00342 (Pcryo_2044), as in step 10 of module M00009.
(5) (S)-Malate <=> Fumarate. Reaction R01082 (Pcryo_1894), as in step 9 of module M00009.
(6) Fumarate <=> Succinate. Reaction R02164 (Pcryo_0109, Pcryo_0110, Pcryo_0107, Pcryo_0108), as in step 8 of module M00009.
(7) Succinate <=> Succinyl-CoA. Reaction R00405 (Pcryo_0115, Pcryo_0114), as in step 7 of module M00009.
(8) Succinyl-CoA <=> 2-Oxoglutarate. Reaction R01197. No gene is listed for this step.
(9) 2-Oxoglutarate <=> Isocitrate. Reaction R00267 (Pcryo_0314, Pcryo_0315), as in step 3 of module M00009.
(10) Isocitrate <=> cis-Aconitate. Reaction R01900 (Pcryo_2384, Pcryo_0746), as in step 2 of module M00009.
(11) cis-Aconitate <=> Citrate. Reaction R01325 (Pcryo_2384, Pcryo_0746), as in step 2 of module M00009.
(12) Citrate <=> (3S)-Citryl-CoA. Reaction R01322. No gene is listed for this step.
(13) (3S)-Citryl-CoA <=> Oxaloacetate + Acetyl-CoA. Reaction R00354. No gene is listed for this step.

[Pimeloyl-ACP biosynthesis, BioC-BioH pathway, malonyl-ACP => pimeloyl-ACP (module M00572, partly present)]
(1) Malonyl-[acyl-carrier protein] <=> Malonyl-[acp] methyl ester. S-Adenosyl-L-methionine + Malonyl-[acyl-carrier protein] <=> S-Adenosyl-L-homocysteine + Malonyl-[acp] methyl ester (R09543, EC 2.1.1.197). Catalysed by malonyl-CoA O-methyltransferase: Pcryo_2455.
(2) Malonyl-[acp] methyl ester <=> 3-Ketoglutaryl-[acp] methyl ester. Malonyl-[acp] methyl ester + Malonyl-[acyl-carrier protein] <=> 3-Ketoglutaryl-[acp] methyl ester + CO2 + Acyl-carrier protein (R10115, EC 2.3.1.179, 2.3.1.41). Catalysed by 3-oxoacyl-[acyl-carrier-protein] synthase I: Pcryo_2189; 3-oxoacyl-[acyl-carrier-protein] synthase II: Pcryo_2271.
(3) 3-Ketoglutaryl-[acp] methyl ester <=> 3-Hydroxyglutaryl-[acp] methyl ester. 3-Ketoglutaryl-[acp] methyl ester + NADPH + H+ <=> 3-Hydroxyglutaryl-[acp] methyl ester + NADP+ (R10116, EC 1.1.1.100). Catalysed by 3-oxoacyl-[acyl-carrier protein] reductase: Pcryo_0516, Pcryo_1069, Pcryo_2161.
(4) 3-Hydroxyglutaryl-[acp] methyl ester <=> Enoylglutaryl-[acp] methyl ester. 3-Hydroxyglutaryl-[acp] methyl ester <=> Enoylglutaryl-[acp] methyl ester + H2O (R10117, EC 4.2.1.59). Catalysed by 3-hydroxyacyl-[acyl-carrier-protein] dehydratase: Pcryo_1706.
(5) Enoylglutaryl-[acp] methyl ester <=> Glutaryl-[acp] methyl ester. Enoylglutaryl-[acp] methyl ester + NADPH + H+ <=> Glutaryl-[acp] methyl ester + NADP+ (R10118, EC 1.3.1.10). Catalysed by enoyl-[acyl-carrier protein] reductase I: Pcryo_1424.
(6) Glutaryl-[acp] methyl ester <=> 3-Ketopimeloyl-[acp] methyl ester. Glutaryl-[acp] methyl ester + Malonyl-[acyl-carrier protein] <=> 3-Ketopimeloyl-[acp] methyl ester + CO2 + Acyl-carrier protein (R10119, EC 2.3.1.179, 2.3.1.41). Catalysed by 3-oxoacyl-[acyl-carrier-protein] synthase I: Pcryo_2189; 3-oxoacyl-[acyl-carrier-protein] synthase II: Pcryo_2271.
(7) 3-Ketopimeloyl-[acp] methyl ester <=> 3-Hydroxypimeloyl-[acp] methyl ester. 3-Ketopimeloyl-[acp] methyl ester + NADPH + H+ <=> 3-Hydroxypimeloyl-[acp] methyl ester + NADP+ (R10120, EC 1.1.1.100). Catalysed by 3-oxoacyl-[acyl-carrier protein] reductase: Pcryo_0516, Pcryo_1069, Pcryo_2161.
(8) 3-Hydroxypimeloyl-[acp] methyl ester <=> Enoylpimeloyl-[acp] methyl ester. 3-Hydroxypimeloyl-[acp] methyl ester <=> Enoylpimeloyl-[acp] methyl ester + H2O (R10121, EC 4.2.1.59). Catalysed by 3-hydroxyacyl-[acyl-carrier-protein] dehydratase: Pcryo_1706.
